LPL_RA7 (Devlin-Moyer/macaw): dTDP-D-forosamine biosynthesis
Organism: Lactiplantibacillus plantarum WCFS1
3 reactions and 3 genes.

1. dTDP-3,4-diketo-2,6-dideoxy-D-glucose 3-ketoreductase;dTDP-2,6-dideoxy-D-glycero-hex-2-enos-4-ulose 3-ketoreductase;dTDP-3,4-didehydro-2,6-dideoxy-alpha-D-glucose reductase, EC 1.1.1.384
   dTDP-3,4-didehydro-2,6-dideoxy-alpha-D-glucose + NADPH + H+ → dTDP-4-dehydro-2,6-dideoxy-alpha-D-threo-hexopyranose + NADP+  (system)
   Genes: lp_1136
   Evidence: PMID 11932454

2. glucose-1-phosphate thymidylyltransferase;dTDP-glucose pyrophosphorylase, EC 2.7.7.24
   alpha-D-glucopyranose 1-phosphate + H+ + dTTP ⇌ dTDP-alpha-D-glucose + diphosphate  (system)
   Genes: lp_1186

3. dTDP-glucose 4,6-dehydratase;dTDP-glucose-4,6-dehydratase;dTDP-D-glucose 4,6-dehydratase, EC 4.2.1.46
   dTDP-alpha-D-glucose → dTDP-4-dehydro-6-deoxy-alpha-D-glucopyranose + H2O  (system)
   Genes: lp_1189